One subsystem of 1196169.3 (emmamglass/PATHGENN), a genome-scale metabolic model of Listeria monocytogenes serotype 1/2a str. 10-0933: 23 reactions and 34 genes.
The model file names no subsystems; reactions are grouped by the subsystem or pathway that their identifiers have in BiGG, VMH, KEGG or MetaCyc, so a group may be only a fragment of its pathway.
Identifiers like apra:G3A50_06285 are KEGG genes, often of other species, which seem to stand in for this genome's matching genes.

1. Betaine-Aldehyde Dehydrogenase, EC 1.2.1.8
   Betaine aldehyde + H2O + NAD <=> BET + NADH + 2 H+  (cytosol)
   Genes: apra:G3A50_06285

2. P-Cumic Alcohol:Nadp+ Oxidoreductase, EC 1.2.1.8
   H2O + NADP + Betaine aldehyde <=> NADPH + 2 H+ + BET  (cytosol)
   Genes: apra:G3A50_06285

3. Rxn0-5234.M.Chlamyexp.L-Allo-Threonine, EC 4.1.2.48, 4.1.2.49, 4.1.2.5
   L-Allothreonine <=> Glycine + Acetaldehyde  (cytosol)
   Genes: lcp:LC55x_3629

4. Threonine Aldolase, EC 4.1.2.5
   L-Threonine <=> Glycine + Acetaldehyde  (cytosol)
   Genes: lcp:LC55x_3629

5. 5,10-Methylenetetrahydrofolate:glycine hydroxymethyltransferase, EC 2.1.2.1
   L-Serine + Tetrahydrofolate <=> H2O + Glycine + 5-10-Methylenetetrahydrofolate  (cytosol)
   Genes: lmo:lmo2539 or min:Minf_1669 or rgl:CS053_14505

6. Glycine-Cleavage Complex (Lipoylprotein), Mitochondrial, EC 1.4.4.2
   Glycine + H+ + Lipoylprotein <=> CO2 + S-Aminomethyldihydrolipoylprotein  (cytosol)
   Genes: lmo:lmo1350 or lmn:LM5578_1488

7. S-Aminomethyldihydrolipoylprotein:(6S)-Tetrahydrofolate Aminomethyltransferase (Ammonia-Forming), EC 2.1.2.10
   S-Aminomethyldihydrolipoylprotein + Tetrahydrofolate <=> NH3 + 5-10-Methylenetetrahydrofolate + Dihydrolipolprotein  (cytosol)
   Genes: lmt:LMRG_00798

8. dihydrolipoylprotein:NAD+ oxidoreductase, EC 1.8.1.4
   Dihydrolipolprotein + NAD <=> Lipoylprotein + NADH + H+  (cytosol)
   Genes: lmo:lmo1055 or lmt:LMRG_00821

9. L-O-Phosphoserine phosphohydrolase, EC 3.1.3.3
   phosphoserine + H2O => Phosphate + L-Serine  (cytosol)
   Genes: bsy:I653_06750 or obj:EIO64_02585 or fpl:Ferp_0598 or paee:R70331_02005

10. L-Serine Ammonia-Lyase, EC 4.2.1.13, 4.3.1.17, 4.3.1.19
   L-Serine => NH3 + Pyruvate  (cytosol)
   Genes: lmo:lmo1991 or lmo:lmo1812 or lmr:LMR479A_1923

11. Tryptophan Synthase, EC 4.2.1.20
   L-Serine + Indoleglycerol phosphate <=> H2O + L-Tryptophan + Glyceraldehyde3-phosphate  (cytosol)
   Genes: lmo:lmo1627 or lmo:lmo1628

12. D-Glycerate Dehydrogenase, EC 1.1.1.26, 1.1.1.29, 1.1.1.81
   Glycerate + NAD <=> Hydroxypyruvate + NADH + H+  (cytosol)
   Genes: lmn:LM5578_2936 or kro:BVG79_p1000110

13. Aspartate Kinase, EC 2.7.2.4
   ATP + L-Aspartate <=> 4-Phospho-L-aspartate + ADP  (cytosol)
   Genes: lmo:lmo1235 or lmoj:LM220_14399 or lmt:LMRG_00888

14. Aspartate-Semialdehyde Dehydrogenase, EC 1.2.1.11
   NADPH + H+ + 4-Phospho-L-aspartate <=> L-Aspartate4-semialdehyde + NADP + Phosphate  (cytosol)
   Genes: kci:CKCE_0405 or lmn:LM5578_1578

15. Homoserine Dehydrogenase, EC 1.1.1.3
   NAD + L-Homoserine <=> NADH + H+ + L-Aspartate4-semialdehyde  (cytosol)
   Genes: lmo:lmo2547

16. Homoserine Dehydrogenase, EC 1.1.1.3
   NADP + L-Homoserine <=> NADPH + H+ + L-Aspartate4-semialdehyde  (cytosol)
   Genes: lmo:lmo2547

17. Creatine amidinohydrolase, EC 3.5.3.3
   Creatine + H2O => Urea + Sarcosine  (cytosol)
   Genes: cfn:CFAL_02435 or mamo:A6B35_32655

18. N2-acetyl-L-2,4-diaminobutanoate amidohydrolase, EC 3.5.1.-, 3.5.1.125
   (2S)-2-acetamido-4-aminobutanoate + H2O <=> L-2,4-Diaminobutyrate + Acetate  (cytosol)
   Genes: daa:AKL17_0185

19. ATP:L-homoserine O-phosphotransferase, EC 2.7.1.39
   ATP + L-Homoserine => O-Phospho-L-homoserine + ADP + H+  (cytosol)
   Genes: lmn:LM5578_2740

20. O-Phospho-L-homoserine phospho-lyase (adding water), EC 4.2.3.1, 4.2.99.2
   H2O + O-Phospho-L-homoserine => Phosphate + L-Threonine  (cytosol)
   Genes: lmo:lmo2546

21. L-serine dehydratase, EC 4.3.1.19
   L-Threonine => NH3 + 2-Oxobutyrate  (cytosol)
   Genes: lmo:lmo1991

22. 3Php Transaminase, EC 2.6.1.52
   2-Oxoglutarate + phosphoserine <=> 3-Phosphonooxypyruvate + L-Glutamate  (cytosol)
   Genes: lmn:LM5578_0032

23. Phosphoglycerate Dehydrogenase, EC 1.1.1.95
   NAD + 3-Phosphoglycerate <=> NADH + H+ + 3-Phosphonooxypyruvate  (cytosol)
   Genes: lmo:lmo2824

Genes: apra:G3A50_06285, lmo:lmo1055, lmt:LMRG_00821, lmt:LMRG_00798, lcp:LC55x_3629, bsy:I653_06750, obj:EIO64_02585, fpl:Ferp_0598, paee:R70331_02005, lmo:lmo1991, lmo:lmo1812, lmr:LMR479A_1923, lmo:lmo2539, min:Minf_1669, rgl:CS053_14505, lmn:LM5578_2936, kro:BVG79_p1000110, lmo:lmo1627, lmo:lmo1628, lmo:lmo1235, lmoj:LM220_14399, lmt:LMRG_00888, kci:CKCE_0405, lmn:LM5578_1578, cfn:CFAL_02435, mamo:A6B35_32655, daa:AKL17_0185, lmn:LM5578_2740, lmo:lmo2547, lmn:LM5578_0032, lmo:lmo1350, lmn:LM5578_1488, lmo:lmo2546, lmo:lmo2824

Subsystem: Glycine, serine and threonine metabolism